Butanoate metabolism in Clostridioides difficile 630
Subsystem of 272563.120 (emmamglass/PATHGENN), a genome-scale metabolic model of Clostridioides difficile 630. It holds 8 reactions and 19 genes.
The model file names no subsystems; reactions are grouped by the subsystem or pathway that their identifiers have in BiGG, VMH, KEGG or MetaCyc, so a group may be only a fragment of its pathway.
Gene identifiers with a prefix, such as cdf:CD630_03340, appear to be sequence matches in KEGG and can belong to other species.

- Butanal + NAD + CoA <-> NADH + H+ + Butyryl-CoA in the cytosol. butanal dehydrogenase (EC 1.2.1.10, 1.2.1.57, 1.2.1.87), encoded by cdf:CD630_03340 or pdc:CDIF630_02121 or pdc:CDIF630_03250.
- Butyryl-CoA + Phosphate <-> Butanoylphosphate + CoA in the cytosol. Butanoyl-Coa:Phosphate Butanoyltransferase (EC 2.3.1.19), encoded by ddf:DEFDS_1240 or cni:Calni_0776 or cdf:CD630_24250 or cdf:CD630_07150 or cdf:CD630_01120.
- ATP + Butyrate <-> ADP + Butanoylphosphate in the cytosol. Atp:Butanoate 1-Phosphotransferase (EC 2.7.2.7), encoded by cdf:CD630_24260 or cdf:CD630_01130 or cdf:CD630_23790.
- Acetate + Butyryl-CoA <-> Butyrate + Acetyl-CoA in the cytosol. Butanoyl-CoA:acetate CoA-transferase (EC 2.8.3.8), encoded by cdf:CD630_26770 or cdf:CD630_26780.
- 4-Hydroxybutanoate + Acetyl-CoA <-> 4-Hydroxybutyryl-CoA + Acetate in the cytosol. RXN-8889 (EC 2.8.3.-), encoded by ctyk:CTK_C07660 or cdf:CD630_23390 or med:MELS_0437.
- 3-Butenoyl-CoA <-> Crotonyl-CoA in the cytosol. Vinylacetyl-CoA delta3-delta2-isomerase (EC 5.3.3.3), encoded by cdf:CD630_23410.
- NADPH + H+ + Succinyl-CoA <-> NADP + CoA + 4-Oxobutanoate in the cytosol. Succinate-Semialdehyde:Nadp+ Oxidoreductase (Coa-Acylating) (EC 1.2.1.76), encoded by cdf:CD630_23420.
- 4-Oxobutanoate + NADH + H+ <-> NAD + 4-Hydroxybutanoate in the cytosol. 4-Hydroxybutanoate:NAD+ oxidoreductase (EC 1.1.1.61, 1.2.1.16), encoded by cdf:CD630_23380.